Methionine Metabolism in an organism or community that the file does not name
Subsystem of SRR9275342.asm1 (Gibbons-Lab/2021_microbiome_course_data), a genome-scale metabolic model of an organism or community that the file does not name. It holds 27 reactions and 16 genes.
The model file names no subsystems; reactions are grouped by the subsystem or pathway that their identifiers have in BiGG, VMH, KEGG or MetaCyc, so a group may be only a fragment of its pathway.

1. Acireductone dioxygenase (ARD_1), EC 1.13.11.54
   1,2-Dihydroxy-5-(methylthio)pent-1-en-3-one + O2 -> 4-Methylthio-2-oxobutanoate + Formate + H+  (cytosol)

2. Methionine transaminase (ARAT), EC 2.6.1.5, 2.6.1.57
   4-Methylthio-2-oxobutanoate + L-Glutamate <-> 2-Oxoglutarate + H+ + L-Methionine  (cytosol)
   Genes: k141_30_249

3. Methionine adenosyltransferase (METAT), EC 2.5.1.6
   ATP + H2O + L-Methionine -> S-Adenosyl-L-methionine + Phosphate + Diphosphate  (cytosol)
   Genes: k141_10_79 or k141_30_548

4. Cytosine 5 methyltransferase (CYTOM), EC 2.1.1.37
   S-Adenosyl-L-methionine + Cytosine <-> 5-Methylcytosine + S-Adenosyl-L-homocysteine + H+  (cytosol)

5. S-adenosylhomocysteine nucleosidase (AHCYSNS), EC 3.2.2.9
   S-Adenosyl-L-homocysteine + H2O -> Adenine + S-Ribosyl-L-homocysteine  (cytosol)
   Genes: k141_30_279 or k141_30_500

6. S-ribosylhomocysteine cleavage enzyme (RHCCE), EC 4.4.1.21
   S-Ribosyl-L-homocysteine -> 4,5-dihydroxy-2,3-pentanedione + L-Homocysteine  (cytosol)
   Genes: k141_30_496

7. Cystathionine beta synthase (CYSTS), EC 4.2.1.22
   L-Homocysteine + L-Serine -> L-Cystathionine + H2O  (cytosol)
   Genes: k141_30_493

8. Cystathionine g lyase (CYSTGL), EC 4.4.1.1
   L-Cystathionine + H2O -> 2-Oxobutanoate + L-Cysteine + Ammonium  (cytosol)
   Genes: k141_30_423 or k141_30_494 or k141_30_512

9. Metb1 (rev) (METB1), EC 2.5.1.48
   O Acetyl L homoserine + L-Cysteine <-> Acetate + L-Cystathionine + H+  (cytosol)
   Genes: k141_30_494 or k141_30_512

10. HCYSS2
   Acetate + H+ + L-Homocysteine + Sulfite + Oxidized thioredoxin -> O Acetyl L homoserine + Reduced thioredoxin + Thiosulfate  (cytosol)
   Genes: k141_30_605

11. O acetylhomoserine  thiol  lyase (AHSERL), EC 2.5.1.49
   O Acetyl L homoserine + Methanethiol -> Acetate + H+ + L-Methionine  (cytosol)
   Genes: k141_30_605 or (k141_30_423 and k141_30_493)

12. Methionine g lyase (METGL), EC 4.4.1.11
   H2O + L-Methionine -> 2-Oxobutanoate + Methanethiol + Ammonium  (cytosol)
   Genes: k141_30_494 or k141_30_512 or k141_30_605

13. MS_1
   L-Homocysteine + 5 Methyltetrahydropteroyltri L glutamate C25H36N8O12 <-> Tetrahydropteroyltri L glutamate C24H34N8O12 + L-Methionine  (cytosol)
   Genes: k141_12_131

14. O acetylhomoserine  thiol  lyase (AHSERL2), EC 2.5.1.49
   O Acetyl L homoserine + Hydrogen sulfide -> Acetate + H+ + L-Homocysteine  (cytosol)
   Genes: k141_30_423 or k141_30_494 or k141_30_605

15. Homocysteine S-methyltransferase (HCYSMT), EC 2.1.1.10
   S-Adenosyl-L-methionine + L-Homocysteine -> S-Adenosyl-L-homocysteine + H+ + L-Methionine  (cytosol)
   Genes: k141_26_28

16. Homocysteine Methyltransferase (HCYSMT2), EC 2.1.1.10
   L-Homocysteine + S-Methyl-L-methionine -> H+ + 2 L-Methionine  (cytosol)

17. Methionine synthase (METS), EC 2.1.1.13
   5-Methyltetrahydrofolate + L-Homocysteine -> H+ + L-Methionine + 5,6,7,8-Tetrahydrofolate  (cytosol)
   Genes: k141_30_783

18. 5 methyltetrahydropteroyltriglutamate homocysteine S methyltransferase (MHPGLUT), EC 2.1.1.14
   L-Homocysteine + 5 Methyltetrahydropteroyltri L glutamate C25H36N8O12 -> Tetrahydropteroyltri L glutamate C24H34N8O12 + L-Methionine  (cytosol)
   Genes: k141_30_783

19. O succinylhomoserine lyase  H2S (SHSL2), EC 2.5.1.-, 2.5.1.48
   Hydrogen sulfide + O-Succinyl-L-homoserine <-> L-Homocysteine + Succinate + H+  (cytosol)
   Genes: k141_30_512 or k141_30_605

20. O-succinylhomoserine lyase (H2S) (SHSL2r), EC 2.5.1.-, 2.5.1.48
   Hydrogen sulfide + O-Succinyl-L-homoserine <-> H+ + L-Homocysteine + Succinate  (cytosol)
   Genes: k141_30_494 or k141_30_605

21. L-methionine-S-oxide reductase (METSOXR1), EC 1.8.4.13, 1.8.4.14
   L-Methionine Sulfoxide + Reduced thioredoxin -> H2O + L-Methionine + Oxidized thioredoxin  (cytosol)

22. L-methionine-R-sulfoxide reductase (METSOXR2), EC 1.8.4.14
   L-methionine-R-sulfoxide + Reduced thioredoxin -> H2O + L-Methionine + Oxidized thioredoxin  (cytosol)

23. Cystathionine b-lyase (CYSTL), EC 4.4.1.8
   L-Cystathionine + H2O -> L-Homocysteine + Ammonium + Pyruvate  (cytosol)
   Genes: k141_30_494 or k141_30_512 or k141_30_657

24. O-succinylhomoserine lyase (L-cysteine) (SHSL1), EC 2.5.1.48
   L-Cysteine + O-Succinyl-L-homoserine -> L-Cystathionine + H+ + Succinate  (cytosol)
   Genes: k141_30_423 or k141_30_494 or k141_30_512 or k141_30_605

25. Homoserine O trans acetylase (HSERTA), EC 2.3.1.31
   Acetyl-CoA + L-Homoserine -> O Acetyl L homoserine + CoA  (cytosol)
   Genes: k141_30_605 or k141_33_118

26. Homoserine O-succinyltransferase (HSST), EC 2.3.1.46
   L-Homoserine + Succinyl-CoA -> CoA + O-Succinyl-L-homoserine  (cytosol)
   Genes: k141_33_118

27. O succinylhomoserine lyase  elimination   reversible (SHSL4r), EC 2.5.1.48, 4.2.99.9
   H2O + O-Succinyl-L-homoserine -> 2-Oxobutanoate + H+ + Ammonium + Succinate  (cytosol)
   Genes: k141_30_494 or k141_30_512

Genes: k141_30_279, k141_30_500, k141_30_605, k141_30_423, k141_30_493, k141_30_494, k141_30_249, k141_30_512, k141_30_657, k141_26_28, k141_33_118, k141_10_79, k141_30_548, k141_30_783, k141_12_131, k141_30_496